One subsystem of AGORA2 Clostridium clostridioforme 90A3, a genome-scale metabolic model of Clostridium clostridioforme 90A3, version 2.01: 11 reactions and 12 genes.

reaction | equation | compartment | EC | gene rule | PMID
adenylsuccinate lyase | N6-(1,2-Dicarboxyethyl)-AMP <-> AMP + Fumarate | cytosol | 4.3.2.2 | (HMPREF1088_RS11405 or WP_002583671.1) or (HMPREF1088_RS11405 or WP_002583671.1) | -
adenylosuccinate lyase | (S)-2-[5-Amino-1-(5-phospho-D-ribosyl)imidazole-4-carboxamido]succinate <-> 5-Amino-1-(5-Phospho-D-ribosyl)imidazole-4-carboxamide + Fumarate | cytosol | 4.3.2.2 | (WP_002583671.1 or HMPREF1088_RS11405) or (HMPREF1088_RS11405 or WP_002583671.1) | -
Phosphoribosylaminoimidazolecarboxamide Formyltransferase | 10-Formyltetrahydrofolate + 5-Amino-1-(5-Phospho-D-ribosyl)imidazole-4-carboxamide <-> 5-Formamido-1-(5-phospho-D-ribosyl)imidazole-4-carboxamide + 5,6,7,8-Tetrahydrofolate | cytosol | 2.1.2.3 | 999404.4.2848_12.peg | -
IMP Cyclohydrolase | H2O + IMP <-> 5-Formamido-1-(5-phospho-D-ribosyl)imidazole-4-carboxamide | cytosol | 2.1.2.3, 3.5.4.10 | 999404.4.2847.peg | -
Glutamine Phosphoribosyldiphosphate Amidotransferase | L-glutamine + H2O + 5-Phospho-alpha-D-ribose 1-diphosphate -> L-glutamate + Diphosphate + 5-Phospho-beta-D-ribosylamine | cytosol | 2.4.2.14 | 999404.4.2418.peg or 999404.4.2478.peg | -
phosphoribosylglycinamide synthetase | ATP + Glycine + 5-Phospho-beta-D-ribosylamine -> ADP + N1-(5-Phospho-D-ribosyl)glycinamide + H+ + phosphate | cytosol | 6.3.4.13 | 999404.4.1915.peg | -
phosphoribosylglycinamide formyltransferase, irreversible | 10-Formyltetrahydrofolate + N1-(5-Phospho-D-ribosyl)glycinamide -> N2-Formyl-N1-(5-phospho-D-ribosyl)glycinamide + H+ + 5,6,7,8-Tetrahydrofolate | cytosol | 2.1.2.2 | 999404.4.1914_3.peg | -
Phosphoribosylformylglycinamidine Synthase | ATP + N2-Formyl-N1-(5-phospho-D-ribosyl)glycinamide + L-glutamine + H2O -> ADP + 2-(Formamido)-N1-(5-phospho-D-ribosyl)acetamidine + L-glutamate + H+ + phosphate | cytosol | 6.3.5.3 | 999404.4.2392_5_6.peg or 999404.4.2392_5_6.peg | -
phosphoribosylaminoimidazole synthase | ATP + 2-(Formamido)-N1-(5-phospho-D-ribosyl)acetamidine -> ADP + 5-amino-1-(5-phospho-D-ribosyl)imidazole + 2 H+ + phosphate | cytosol | 6.3.3.1 | 999404.4.1913_8.peg | -
Phosphoribosylaminoimidazole carboxylase | 5-amino-1-(5-phospho-D-ribosyl)imidazole + ATP + Bicarbonate -> 5-amino-1-(5-phospho-D-ribosyl)imidazole-4-carboxylate + ADP + H+ + phosphate | cytosol | 4.1.1.21 | 999404.4.1912_9.peg | -
phosphoribosylaminoimidazolesuccinocarboxamide synthase | 5-amino-1-(5-phospho-D-ribosyl)imidazole-4-carboxylate + L-aspartate + ATP -> (S)-2-[5-Amino-1-(5-phospho-D-ribosyl)imidazole-4-carboxamido]succinate + ADP + H+ + phosphate | cytosol | 6.3.2.6 | 999404.4.2477_10.peg | -

Genes: HMPREF1088_RS11405, WP_002583671.1, 999404.4.2848_12.peg, 999404.4.1912_9.peg, 999404.4.1914_3.peg, 999404.4.2418.peg, 999404.4.2478.peg, 999404.4.2847.peg, 999404.4.1915.peg, 999404.4.1913_8.peg, 999404.4.2477_10.peg, 999404.4.2392_5_6.peg

Subsystem: Purine synthesis